One subsystem of iIT341 (areias03/tmCOM), a genome-scale metabolic model of Helicobacter pylori 26695: 5 reactions and 1 gene.

1. methylthioadenosine nucleosidase, EC 3.2.2.16
   H2O + 5-Methylthioadenosine → Adenine + 5-Methylthio-D-ribose  (cytosol)
   Genes: HP0089

2. _5-methylthioribose kinase, EC 2.7.1.100
   ATP + 5-Methylthio-D-ribose → H+ + ADP + 5-Methylthio-5-deoxy-D-ribose 1-phosphate  (cytosol)

3. _5-methylthioribose-1-phosphate isomerase, EC 5.3.1.23
   5-Methylthio-5-deoxy-D-ribose 1-phosphate ⇌ 5-Methylthio-5-deoxy-D-ribulose 1-phosphate  (cytosol)

4. _2,3-diketo-5-methylthio-1-phosphopentane degradation reaction
   2,3-diketo-5-methylthio-1-phosphopentane + H2O + O2 → 2 H+ + Formate + 2-keto-4-methylthiobutyrate + Phosphate  (cytosol)

5. _2-keto-4-methylthiobutyrate transamination
   H+ + 2-keto-4-methylthiobutyrate + L-Glutamine → L-Methionine + L-Glutamate  (cytosol)

Subsystem: Methionine Salvage Pathway